# Biosynthesis of cofactors - Chromobacterium phragmitis IIBBL 274-1 (part 1 of 2)
KEGG pathway chrb01240
Organism: Chromobacterium phragmitis IIBBL 274-1 (Prokaryotes > Bacteria > Betaproteobacteria > Chromobacterium)
Projected from a reference pathway through KEGG orthologs, so not all of it need apply to this organism.
Class: Pathway map

Heme biosynthesis, plants and bacteria, glutamate => heme (module M00121, complete in this genome):
(1) L-Glutamate => L-Glutamyl-tRNA(Glu). tRNA(Glu) + L-Glutamate + ATP <=> L-Glutamyl-tRNA(Glu) + Diphosphate + AMP (R05578, EC 6.1.1.17). Catalysed by glutamyl-tRNA synthetase: DK843_22345.
(2) L-Glutamyl-tRNA(Glu) => (S)-4-Amino-5-oxopentanoate. L-Glutamyl-tRNA(Glu) + NADPH + H+ <=> (S)-4-Amino-5-oxopentanoate + tRNA(Glu) + NADP+ (R04109, EC 1.2.1.70). Catalysed by glutamyl-tRNA reductase: DK843_14495.
(3) (S)-4-Amino-5-oxopentanoate => 5-Aminolevulinate. 5-Aminolevulinate <=> (S)-4-Amino-5-oxopentanoate (R02272, EC 5.4.3.8). Catalysed by glutamate-1-semialdehyde 2,1-aminomutase: DK843_03965, hemL (DK843_14550), DK843_16890, DK843_19275.
(4) 5-Aminolevulinate => Porphobilinogen. 2 5-Aminolevulinate <=> Porphobilinogen + 2 H2O (R00036, EC 4.2.1.24). Catalysed by porphobilinogen synthase: DK843_21035.
(5) Porphobilinogen => Hydroxymethylbilane. 4 Porphobilinogen + H2O <=> Hydroxymethylbilane + 4 Ammonia (R00084, EC 2.5.1.61). Catalysed by hydroxymethylbilane synthase: DK843_14630.
(6) Hydroxymethylbilane => Uroporphyrinogen III. Hydroxymethylbilane <=> Uroporphyrinogen III + H2O (R03165, EC 4.2.1.75). Catalysed by uroporphyrinogen-III synthase: DK843_14640.
(7) Uroporphyrinogen III => Coproporphyrinogen III. Uroporphyrinogen III <=> Coproporphyrinogen III + 4 CO2 (R03197, EC 4.1.1.37). Catalysed by uroporphyrinogen decarboxylase: DK843_18610.
(8) Coproporphyrinogen III => Protoporphyrinogen IX. Coproporphyrinogen III + Oxygen <=> Protoporphyrinogen IX + 2 CO2 + 2 H2O (R03220, EC 1.3.3.3). Catalysed by coproporphyrinogen III oxidase: DK843_11075. Alternatively: Coproporphyrinogen III + 2 S-Adenosyl-L-methionine <=> Protoporphyrinogen IX + 2 CO2 + 2 L-Methionine + 2 5'-Deoxyadenosine (R06895, EC 1.3.98.3). Catalysed by oxygen-independent coproporphyrinogen III oxidase: hemN (DK843_08800).
(9) Protoporphyrinogen IX => Protoporphyrin. Protoporphyrinogen IX + 3 Oxygen <=> Protoporphyrin + 3 Hydrogen peroxide (R03222, EC 1.3.3.4). Catalysed by protoporphyrinogen/coproporphyrinogen III oxidase: hemG (DK843_21060). Alternatively: Protoporphyrinogen IX + 3 Acceptor <=> Protoporphyrin + 3 Reduced acceptor (R12605, EC 1.3.99.-). Catalysed by protoporphyrinogen IX oxidase: DK843_14275.
(10) Protoporphyrin => Heme. Protoporphyrin + Fe2+ <=> Heme + 2 H+ (R00310, EC 4.98.1.1). Catalysed by protoporphyrin/coproporphyrin ferrochelatase: DK843_02550.

Cobalamin biosynthesis, cobyrinate a,c-diamide => cobalamin (module M00122, complete in this genome):
(1) Cob(II)yrinate a,c diamide => Adenosyl cobyrinate a,c diamide. 2 ATP + 2 Cob(II)yrinate a,c diamide + [Reduced NADPH---hemoprotein reductase] <=> 2 Triphosphate + 2 Adenosyl cobyrinate a,c diamide + [Oxidized NADPH---hemoprotein reductase] (R12184, EC 2.5.1.17). Catalysed by cob(I)alamin adenosyltransferase: DK843_04320; cob(I)alamin adenosyltransferase: cobO (DK843_05500).
(2) Adenosyl cobyrinate a,c diamide => Adenosyl cobyrinate hexaamide. Adenosyl cobyrinate a,c diamide + 4 L-Glutamine + 4 ATP + 4 H2O <=> Adenosyl cobyrinate hexaamide + 4 L-Glutamate + 4 Orthophosphate + 4 ADP (R05225, EC 6.3.5.10). Catalysed by adenosylcobyric acid synthase: DK843_05405.
(3) Adenosyl cobyrinate hexaamide => Adenosyl cobinamide. ATP + Adenosyl cobyrinate hexaamide + (R)-1-Aminopropan-2-ol <=> ADP + Orthophosphate + Adenosyl cobinamide (R07302, EC 6.3.1.10). Catalysed by cobalamin biosynthesis protein CobC: DK843_05415; adenosylcobinamide-phosphate synthase: DK843_05410, DK843_17975.
(4) Adenosyl cobinamide => Adenosyl cobinamide phosphate. Adenosyl cobinamide + ATP <=> Adenosyl cobinamide phosphate + ADP (R05221, EC 2.7.1.156). Catalysed by adenosylcobinamide kinase / adenosylcobinamide-phosphate guanylyltransferase: DK843_12380. Alternatively: Adenosyl cobinamide + GTP <=> Adenosyl cobinamide phosphate + GDP (R06558, EC 2.7.1.156). Catalysed by adenosylcobinamide kinase / adenosylcobinamide-phosphate guanylyltransferase: DK843_12380.
* Alternative to steps 3-4: Adenosyl cobyrinate hexaamide => Adenosyl cobinamide phosphate. Adenosyl cobyrinate hexaamide + D-1-Aminopropan-2-ol O-phosphate + ATP <=> Adenosyl cobinamide phosphate + ADP + Orthophosphate (R06529, EC 6.3.1.10). Catalysed by cobalamin biosynthesis protein CobC: DK843_05415; adenosylcobinamide-phosphate synthase: DK843_05410, DK843_17975.
(5) Adenosyl cobinamide phosphate => Adenosine-GDP-cobinamide. Adenosyl cobinamide phosphate + GTP <=> Adenosine-GDP-cobinamide + Diphosphate (R05222, EC 2.7.7.62). Catalysed by adenosylcobinamide kinase / adenosylcobinamide-phosphate guanylyltransferase: DK843_12380.
(6) New starting compound: Dimethylbenzimidazole => N1-(5-Phospho-alpha-D-ribosyl)-5,6-dimethylbenzimidazole. Nicotinate D-ribonucleotide + Dimethylbenzimidazole <=> Nicotinate + N1-(5-Phospho-alpha-D-ribosyl)-5,6-dimethylbenzimidazole + H+ (R04148, EC 2.4.2.21). Catalysed by nicotinate-nucleotide--dimethylbenzimidazole phosphoribosyltransferase: cobT (DK843_12390).
(7) N1-(5-Phospho-alpha-D-ribosyl)-5,6-dimethylbenzimidazole => alpha-Ribazole. N1-(5-Phospho-alpha-D-ribosyl)-5,6-dimethylbenzimidazole + H2O <=> alpha-Ribazole + Orthophosphate (R04594, EC 3.1.3.73). Catalysed by alpha-ribazole phosphatase: DK843_12395.
(8) Adenosine-GDP-cobinamide + alpha-Ribazole => Cobamide coenzyme. Cobamide coenzyme + GMP <=> Adenosine-GDP-cobinamide + alpha-Ribazole (R05223, EC 2.7.8.26). Catalysed by adenosylcobinamide-GDP ribazoletransferase: cobS (DK843_12400).

Pimeloyl-ACP biosynthesis, BioC-BioH pathway, malonyl-ACP => pimeloyl-ACP (module M00572, complete in this genome):
(1) Malonyl-[acyl-carrier protein] => Malonyl-[acp] methyl ester. S-Adenosyl-L-methionine + Malonyl-[acyl-carrier protein] <=> S-Adenosyl-L-homocysteine + Malonyl-[acp] methyl ester (R09543, EC 2.1.1.197). Catalysed by malonyl-CoA O-methyltransferase: bioC (DK843_15010).
(2) Malonyl-[acp] methyl ester => 3-Ketoglutaryl-[acp] methyl ester. Malonyl-[acp] methyl ester + Malonyl-[acyl-carrier protein] <=> 3-Ketoglutaryl-[acp] methyl ester + CO2 + Acyl-carrier protein (R10115, EC 2.3.1.179). Catalysed by 3-oxoacyl-[acyl-carrier-protein] synthase II: DK843_05590, fabF (DK843_07490), DK843_17295, DK843_17300, DK843_19240.
(3) 3-Ketoglutaryl-[acp] methyl ester => 3-Hydroxyglutaryl-[acp] methyl ester. 3-Ketoglutaryl-[acp] methyl ester + NADPH + H+ <=> 3-Hydroxyglutaryl-[acp] methyl ester + NADP+ (R10116, EC 1.1.1.100). Catalysed by 3-oxoacyl-[acyl-carrier protein] reductase: DK843_05565, fabG (DK843_07500), DK843_08445, DK843_17305, DK843_19210.
(4) 3-Hydroxyglutaryl-[acp] methyl ester => Enoylglutaryl-[acp] methyl ester. 3-Hydroxyglutaryl-[acp] methyl ester <=> Enoylglutaryl-[acp] methyl ester + H2O (R10117, EC 4.2.1.59). Catalysed by 3-hydroxyacyl-[acyl-carrier-protein] dehydratase: fabZ (DK843_01025), DK843_17290.
(5) Enoylglutaryl-[acp] methyl ester => Glutaryl-[acp] methyl ester. Enoylglutaryl-[acp] methyl ester + NADPH + H+ <=> Glutaryl-[acp] methyl ester + NADP+ (R10118, EC 1.3.1.10). Catalysed by enoyl-[acyl-carrier protein] reductase I: DK843_05380, DK843_09270.
(6) Glutaryl-[acp] methyl ester => 3-Ketopimeloyl-[acp] methyl ester. Glutaryl-[acp] methyl ester + Malonyl-[acyl-carrier protein] <=> 3-Ketopimeloyl-[acp] methyl ester + CO2 + Acyl-carrier protein (R10119, EC 2.3.1.179). Catalysed by 3-oxoacyl-[acyl-carrier-protein] synthase II: DK843_05590, fabF, DK843_17295, DK843_17300, DK843_19240.
(7) 3-Ketopimeloyl-[acp] methyl ester => 3-Hydroxypimeloyl-[acp] methyl ester. 3-Ketopimeloyl-[acp] methyl ester + NADPH + H+ <=> 3-Hydroxypimeloyl-[acp] methyl ester + NADP+ (R10120, EC 1.1.1.100). Catalysed by 3-oxoacyl-[acyl-carrier protein] reductase: DK843_05565, fabG, DK843_08445, DK843_17305, DK843_19210.
(8) 3-Hydroxypimeloyl-[acp] methyl ester => Enoylpimeloyl-[acp] methyl ester. 3-Hydroxypimeloyl-[acp] methyl ester <=> Enoylpimeloyl-[acp] methyl ester + H2O (R10121, EC 4.2.1.59). Catalysed by 3-hydroxyacyl-[acyl-carrier-protein] dehydratase: fabZ, DK843_17290.
(9) Enoylpimeloyl-[acp] methyl ester => Pimeloyl-[acyl-carrier protein] methyl ester. Enoylpimeloyl-[acp] methyl ester + NADPH + H+ <=> Pimeloyl-[acyl-carrier protein] methyl ester + NADP+ (R10122, EC 1.3.1.10). Catalysed by enoyl-[acyl-carrier protein] reductase I: DK843_05380, DK843_09270.
(10) Pimeloyl-[acyl-carrier protein] methyl ester => Pimeloyl-[acyl-carrier protein]. Pimeloyl-[acyl-carrier protein] methyl ester + H2O <=> Pimeloyl-[acyl-carrier protein] + Methanol (R09725, EC 3.1.1.85). Catalysed by pimeloyl-[acyl-carrier protein] methyl ester esterase: bioH (DK843_15005).

Ubiquinone biosynthesis, prokaryotes, chorismate (+ polyprenyl-PP) => ubiquinol (module M00117, complete in this genome):
(1) Chorismate <=> 4-Hydroxybenzoate. 4-Hydroxybenzoate + Pyruvate <=> Chorismate (R01302, EC 4.1.3.40). Catalysed by chorismate lyase: DK843_08610.
(2) 4-Hydroxybenzoate + all-trans-Polyprenyl diphosphate => 4-Hydroxy-3-polyprenylbenzoate. all-trans-Polyprenyl diphosphate + 4-Hydroxybenzoate <=> 4-Hydroxy-3-polyprenylbenzoate + Diphosphate (R05000, EC 2.5.1.39). Catalysed by 4-hydroxybenzoate polyprenyltransferase: DK843_08615.
(3) 4-Hydroxy-3-polyprenylbenzoate => 2-Polyprenylphenol. 2-Polyprenylphenol + CO2 <=> 4-Hydroxy-3-polyprenylbenzoate (R04985, EC 4.1.1.98). Catalysed by 4-hydroxy-3-polyprenylbenzoate decarboxylase: DK843_16455; flavin prenyltransferase: DK843_07095.
(4) 2-Polyprenylphenol => 2-Polyprenyl-6-hydroxyphenol. 2-Polyprenylphenol + NADPH + H+ + Oxygen <=> 2-Polyprenyl-6-hydroxyphenol + NADP+ + H2O (R08768, EC 1.14.13.240). Catalysed by 2-polyprenylphenol 6-hydroxylase: DK843_05795.
(5) 2-Polyprenyl-6-hydroxyphenol => 2-Polyprenyl-6-methoxyphenol. 2-Polyprenyl-6-hydroxyphenol + S-Adenosyl-L-methionine <=> 2-Polyprenyl-6-methoxyphenol + S-Adenosyl-L-homocysteine (R08769, EC 2.1.1.222). Catalysed by 2-polyprenyl-6-hydroxyphenyl methylase / 3-demethylubiquinone-9 3-methyltransferase: DK843_18150.
(6) 2-Polyprenyl-6-methoxyphenol => 2-Methoxy-6-all-trans-polyprenyl-1,4-benzoquinol. 2-Polyprenyl-6-methoxyphenol + Oxygen <=> 2-Methoxy-6-all-trans-polyprenyl-1,4-benzoquinol + H2O (R12658, EC 1.14.13.-). Catalysed by 2-octaprenyl-6-methoxyphenol hydroxylase: DK843_05800.
(7) 2-Methoxy-6-all-trans-polyprenyl-1,4-benzoquinol => 5-Methoxy-2-methyl-3-(all-trans-polyprenyl)benzene-1,4-diol. S-Adenosyl-L-methionine + 2-Methoxy-6-all-trans-polyprenyl-1,4-benzoquinol <=> S-Adenosyl-L-homocysteine + 5-Methoxy-2-methyl-3-(all-trans-polyprenyl)benzene-1,4-diol (R09737, EC 2.1.1.201). Catalysed by demethylmenaquinone methyltransferase / 2-methoxy-6-polyprenyl-1,4-benzoquinol methylase: DK843_17905.
(8) 5-Methoxy-2-methyl-3-(all-trans-polyprenyl)benzene-1,4-diol => 3-Demethylubiquinol. 5-Methoxy-2-methyl-3-(all-trans-polyprenyl)benzene-1,4-diol + Reduced acceptor + Oxygen <=> 3-Demethylubiquinol + Acceptor + H2O (R12067, EC 1.14.99.60). Catalysed by 3-demethoxyubiquinol 3-hydroxylase: ubiF (DK843_18660); 3-demethoxyubiquinol 3-hydroxylase: DK843_07260.
(9) 3-Demethylubiquinol => Ubiquinol. S-Adenosyl-L-methionine + 3-Demethylubiquinol <=> S-Adenosyl-L-homocysteine + Ubiquinol (R12657, EC 2.1.1.64). Catalysed by 2-polyprenyl-6-hydroxyphenyl methylase / 3-demethylubiquinone-9 3-methyltransferase: DK843_18150.

Tetrahydrofolate biosynthesis, GTP => THF (module M00126, complete in this genome):
(1) GTP => Formamidopyrimidine nucleoside triphosphate. GTP + H2O <=> Formamidopyrimidine nucleoside triphosphate (R00428, EC 3.5.4.16). Catalysed by GTP cyclohydrolase IA: DK843_02050, DK843_18650.
(2) Formamidopyrimidine nucleoside triphosphate => 2,5-Diaminopyrimidine nucleoside triphosphate. Formamidopyrimidine nucleoside triphosphate + H2O <=> 2,5-Diaminopyrimidine nucleoside triphosphate + Formate (R05046, EC 3.5.4.16). Catalysed by GTP cyclohydrolase IA: DK843_02050, DK843_18650.
(3) 2,5-Diaminopyrimidine nucleoside triphosphate <=> 2,5-Diamino-6-(5'-triphosphoryl-3',4'-trihydroxy-2'-oxopentyl)-amino-4-oxopyrimidine (R05048, EC 3.5.4.16). Catalysed by GTP cyclohydrolase IA: DK843_02050, DK843_18650.
(4) 2,5-Diamino-6-(5'-triphosphoryl-3',4'-trihydroxy-2'-oxopentyl)-amino-4-oxopyrimidine => 7,8-Dihydroneopterin 3'-triphosphate. 7,8-Dihydroneopterin 3'-triphosphate + H2O <=> 2,5-Diamino-6-(5'-triphosphoryl-3',4'-trihydroxy-2'-oxopentyl)-amino-4-oxopyrimidine (R04639, EC 3.5.4.16). Catalysed by GTP cyclohydrolase IA: DK843_02050, DK843_18650.
(5) 7,8-Dihydroneopterin 3'-triphosphate => Dihydroneopterin phosphate. 7,8-Dihydroneopterin 3'-triphosphate + H2O <=> Dihydroneopterin phosphate + Diphosphate (R04638, EC 3.6.1.67). Catalysed by dihydroneopterin triphosphate diphosphatase: DK843_04545.
(6) Dihydroneopterin phosphate => 7,8-Dihydroneopterin. Reaction R04621. No gene is listed for this step.
* Alternative to steps 5-6: 7,8-Dihydroneopterin 3'-triphosphate => 7,8-Dihydroneopterin. 7,8-Dihydroneopterin 3'-triphosphate + 3 H2O <=> 7,8-Dihydroneopterin + 3 Orthophosphate (R04620, EC 3.1.3.1). Catalysed by alkaline phosphatase: DK843_20630, DK843_20635; alkaline phosphatase D: DK843_01085, DK843_08115, DK843_15485.
(7) 7,8-Dihydroneopterin => 6-(Hydroxymethyl)-7,8-dihydropterin. 7,8-Dihydroneopterin <=> Glycolaldehyde + 6-(Hydroxymethyl)-7,8-dihydropterin (R03504, EC 4.1.2.25). Catalysed by 7,8-dihydroneopterin aldolase/epimerase/oxygenase: folB (DK843_09000).
(8) 6-(Hydroxymethyl)-7,8-dihydropterin => 6-Hydroxymethyl-7,8-dihydropterin diphosphate. ATP + 6-(Hydroxymethyl)-7,8-dihydropterin <=> AMP + 6-Hydroxymethyl-7,8-dihydropterin diphosphate (R03503, EC 2.7.6.3). Catalysed by 2-amino-4-hydroxy-6-hydroxymethyldihydropteridine diphosphokinase: folK (DK843_20965).
(9) From the product of step 7: 6-(Hydroxymethyl)-7,8-dihydropterin => Dihydropteroate. 6-(Hydroxymethyl)-7,8-dihydropterin + 4-Aminobenzoate <=> Dihydropteroate + H2O (R03066, EC 2.5.1.15). Catalysed by dihydropteroate synthase: folP (DK843_09605).
(10) From the product of step 8: 6-Hydroxymethyl-7,8-dihydropterin diphosphate => Dihydropteroate. 6-Hydroxymethyl-7,8-dihydropterin diphosphate + 4-Aminobenzoate <=> Diphosphate + Dihydropteroate (R03067, EC 2.5.1.15). Catalysed by dihydropteroate synthase: folP.
(11) Dihydropteroate => Dihydrofolate. ATP + Dihydropteroate + L-Glutamate <=> ADP + Orthophosphate + Dihydrofolate (R02237, EC 6.3.2.12, 6.3.2.17). Catalysed by dihydrofolate synthase / folylpolyglutamate synthase: DK843_02720.
(12) Dihydrofolate <=> Tetrahydrofolate. Tetrahydrofolate + NAD+ <=> Dihydrofolate + NADH + H+ (R00936, EC 1.5.1.3). Catalysed by dihydrofolate reductase: DK843_18140. Alternatively: Tetrahydrofolate + NADP+ <=> Dihydrofolate + NADPH + H+ (R00939, EC 1.5.1.3). Catalysed by dihydrofolate reductase: DK843_18140.

Siroheme biosynthesis, glutamyl-tRNA => siroheme (module M00846, complete in this genome):
(1) L-Glutamyl-tRNA(Glu) => (S)-4-Amino-5-oxopentanoate. Reaction R04109 (DK843_14495), as in step 2 of module M00121.
(2) (S)-4-Amino-5-oxopentanoate => 5-Aminolevulinate. Reaction R02272 (DK843_03965, hemL, DK843_16890, DK843_19275), as in step 3 of module M00121.
(3) 5-Aminolevulinate => Porphobilinogen. Reaction R00036 (DK843_21035), as in step 4 of module M00121.
(4) Porphobilinogen => Hydroxymethylbilane. Reaction R00084 (DK843_14630), as in step 5 of module M00121.
(5) Hydroxymethylbilane => Uroporphyrinogen III. Reaction R03165 (DK843_14640), as in step 6 of module M00121.
(6) Uroporphyrinogen III => Precorrin 2. 2 S-Adenosyl-L-methionine + Uroporphyrinogen III <=> 2 S-Adenosyl-L-homocysteine + Precorrin 2 (R03194, EC 2.1.1.107). Catalysed by uroporphyrin-III C-methyltransferase / precorrin-2 dehydrogenase / sirohydrochlorin ferrochelatase: cobA (DK843_10810); uroporphyrin-III C-methyltransferase: cobA (DK843_05440); uroporphyrin-III C-methyltransferase: DK843_14645.
(7) Precorrin 2 => Sirohydrochlorin. Precorrin 2 + NAD+ <=> Sirohydrochlorin + NADH + H+ (R03947, EC 1.3.1.76). Catalysed by uroporphyrin-III C-methyltransferase / precorrin-2 dehydrogenase / sirohydrochlorin ferrochelatase: cobA.
(8) Sirohydrochlorin => Siroheme. Siroheme + 2 H+ <=> Fe2+ + Sirohydrochlorin (R02864, EC 4.99.1.4). Catalysed by uroporphyrin-III C-methyltransferase / precorrin-2 dehydrogenase / sirohydrochlorin ferrochelatase: cobA.

Ubiquinone biosynthesis, O2-independent, prokaryotes, chorismate (+ polyprenyl-PP) => ubiquinol (module M00989, complete in this genome):
(1) Chorismate <=> 4-Hydroxybenzoate. Reaction R01302 (DK843_08610), as in step 1 of module M00117.
(2) 4-Hydroxybenzoate + all-trans-Polyprenyl diphosphate => 4-Hydroxy-3-polyprenylbenzoate. Reaction R05000 (DK843_08615), as in step 2 of module M00117.
(3) 4-Hydroxy-3-polyprenylbenzoate => 2-Polyprenylphenol. Reaction R04985 (DK843_16455, DK843_07095), as in step 3 of module M00117.
(4) 2-Polyprenylphenol => 2-Polyprenyl-6-hydroxyphenol. 2-Polyprenylphenol + Prephenate + Acceptor <=> 2-Polyprenyl-6-hydroxyphenol + Phenylpyruvate + CO2 + Reduced acceptor (R13439, EC 1.97.1.15). Catalysed by 2-(all-trans-polyprenyl)phenol 6-hydroxylase (prephenate) UbiU: DK843_16580; 2-(all-trans-polyprenyl)phenol 6-hydroxylase (prephenate) UbiV: DK843_16575.
(5) 2-Polyprenyl-6-hydroxyphenol => 2-Polyprenyl-6-methoxyphenol. Reaction R08769 (DK843_18150), as in step 5 of module M00117.
(6) 2-Polyprenyl-6-methoxyphenol => 2-Methoxy-6-all-trans-polyprenyl-1,4-benzoquinol. 2-Polyprenyl-6-methoxyphenol + Prephenate + Acceptor <=> 2-Methoxy-6-all-trans-polyprenyl-1,4-benzoquinol + Phenylpyruvate + CO2 + Reduced acceptor (R13440, EC 1.97.1.15). Catalysed by 2-(all-trans-polyprenyl)phenol 6-hydroxylase (prephenate) UbiU: DK843_16580; 2-(all-trans-polyprenyl)phenol 6-hydroxylase (prephenate) UbiV: DK843_16575.
(7) 2-Methoxy-6-all-trans-polyprenyl-1,4-benzoquinol => 5-Methoxy-2-methyl-3-(all-trans-polyprenyl)benzene-1,4-diol. Reaction R09737 (DK843_17905), as in step 7 of module M00117.
(8) 5-Methoxy-2-methyl-3-(all-trans-polyprenyl)benzene-1,4-diol => 3-Demethylubiquinol. 5-Methoxy-2-methyl-3-(all-trans-polyprenyl)benzene-1,4-diol + Prephenate + Acceptor <=> 3-Demethylubiquinol + Phenylpyruvate + CO2 + Reduced acceptor (R13441, EC 1.97.1.15). Catalysed by 2-(all-trans-polyprenyl)phenol 6-hydroxylase (prephenate) UbiU: DK843_16580; 2-(all-trans-polyprenyl)phenol 6-hydroxylase (prephenate) UbiV: DK843_16575.
(9) 3-Demethylubiquinol => Ubiquinol. Reaction R12657 (DK843_18150), as in step 9 of module M00117.

De novo pyrimidine biosynthesis, glutamine (+ PRPP) => UMP (module M00051, complete in this genome):
(1) L-Glutamine => Carbamoyl phosphate. 2 ATP + L-Glutamine + HCO3- + H2O <=> 2 ADP + Orthophosphate + L-Glutamate + Carbamoyl phosphate (R00575, EC 6.3.5.5). Catalysed by carbamoyl-phosphate synthase large subunit: carB (DK843_09635); carbamoyl-phosphate synthase small subunit: DK843_09645.
(2) Carbamoyl phosphate => N-Carbamoyl-L-aspartate. Carbamoyl phosphate + L-Aspartate <=> Orthophosphate + N-Carbamoyl-L-aspartate (R01397, EC 2.1.3.2). Catalysed by aspartate carbamoyltransferase catalytic subunit: DK843_13050; aspartate carbamoyltransferase regulatory subunit: DK843_13045.
(3) N-Carbamoyl-L-aspartate => (S)-Dihydroorotate. (S)-Dihydroorotate + H2O <=> N-Carbamoyl-L-aspartate (R01993, EC 3.5.2.3). Catalysed by dihydroorotase: DK843_15245.
(4) (S)-Dihydroorotate => Orotate. (S)-Dihydroorotate + Fumarate <=> Orotate + Succinate (R01867, EC 1.3.98.1). Catalysed by dihydroorotate dehydrogenase (fumarate): DK843_08315. Alternatively: (S)-Dihydroorotate + Quinone <=> Orotate + Hydroquinone (R01868, EC 1.3.5.2). Catalysed by dihydroorotate dehydrogenase: DK843_21750.
(5) Orotate + 5-Phospho-alpha-D-ribose 1-diphosphate => Orotidine 5'-phosphate. Orotidine 5'-phosphate + Diphosphate <=> Orotate + 5-Phospho-alpha-D-ribose 1-diphosphate (R01870, EC 2.4.2.10). Catalysed by orotate phosphoribosyltransferase: DK843_15695.
(6) Orotidine 5'-phosphate => UMP. Orotidine 5'-phosphate <=> UMP + CO2 (R00965, EC 4.1.1.23). Catalysed by orotidine-5'-phosphate decarboxylase: DK843_05030.

Pyrimidine ribonucleotide biosynthesis, UMP => UDP/UTP,CDP/CTP (module M00052, complete in this genome):
(1) UMP <=> UDP. ATP + UMP <=> ADP + UDP (R00158, EC 2.7.4.22). Catalysed by uridylate kinase: DK843_00980.
(2) UDP <=> UTP. ATP + UDP <=> ADP + UTP (R00156, EC 2.7.4.6). Catalysed by nucleoside-diphosphate kinase: DK843_08190.
(3) UTP => CTP. ATP + UTP + Ammonia <=> ADP + Orthophosphate + CTP (R00571, EC 6.3.4.2). Catalysed by CTP synthase: pyrG (DK843_07710). Alternatively: ATP + UTP + L-Glutamine + H2O <=> ADP + Orthophosphate + CTP + L-Glutamate (R00573, EC 6.3.4.2). Catalysed by CTP synthase: pyrG.
(4) CTP <=> CDP. ATP + CDP <=> ADP + CTP (R00570, EC 2.7.4.6). Catalysed by nucleoside-diphosphate kinase: DK843_08190.

NAD biosynthesis, aspartate => quinolinate => NAD (module M00115, complete in this genome):
(1) L-Aspartate => Iminoaspartate. L-Aspartate + Oxygen <=> Iminoaspartate + Hydrogen peroxide (R00481, EC 1.4.3.16). Catalysed by L-aspartate oxidase: DK843_10185.
(2) Iminoaspartate => Quinolinate. Quinolinate + 2 H2O + Orthophosphate <=> Iminoaspartate + Glycerone phosphate (R04292, EC 2.5.1.72). Catalysed by quinolinate synthase: DK843_08950.
(3) Quinolinate => Nicotinate D-ribonucleotide. Nicotinate D-ribonucleotide + Diphosphate + CO2 <=> Quinolinate + 5-Phospho-alpha-D-ribose 1-diphosphate (R03348, EC 2.4.2.19). Catalysed by nicotinate-nucleotide pyrophosphorylase (carboxylating): DK843_05355.
(4) Nicotinate D-ribonucleotide => Deamino-NAD+. ATP + Nicotinate D-ribonucleotide <=> Diphosphate + Deamino-NAD+ (R03005, EC 2.7.7.18). Catalysed by nicotinate-nucleotide adenylyltransferase: DK843_12270.
(5) Deamino-NAD+ => NAD+. ATP + Deamino-NAD+ + L-Glutamine + H2O <=> AMP + Diphosphate + NAD+ + L-Glutamate (R00257, EC 6.3.5.1). Catalysed by NAD+ synthase (glutamine-hydrolysing): DK843_20865.

Coenzyme A biosynthesis, pantothenate => CoA (module M00120, complete in this genome):
(1) Pantothenate => D-4'-Phosphopantothenate. ATP + Pantothenate <=> ADP + D-4'-Phosphopantothenate (R03018, EC 2.7.1.33). Catalysed by type III pantothenate kinase: DK843_12420.
(2) D-4'-Phosphopantothenate => (R)-4'-Phosphopantothenoyl-L-cysteine. CTP + D-4'-Phosphopantothenate + L-Cysteine <=> CMP + Diphosphate + (R)-4'-Phosphopantothenoyl-L-cysteine (R04231, EC 6.3.2.5). Catalysed by phosphopantothenoylcysteine decarboxylase / phosphopantothenate---cysteine ligase: coaBC (DK843_20815).
(3) (R)-4'-Phosphopantothenoyl-L-cysteine => Pantetheine 4'-phosphate. (R)-4'-Phosphopantothenoyl-L-cysteine <=> Pantetheine 4'-phosphate + CO2 (R03269, EC 4.1.1.36). Catalysed by phosphopantothenoylcysteine decarboxylase / phosphopantothenate---cysteine ligase: coaBC.
(4) Pantetheine 4'-phosphate => Dephospho-CoA. ATP + Pantetheine 4'-phosphate <=> Diphosphate + Dephospho-CoA (R03035, EC 2.7.7.3). Catalysed by pantetheine-phosphate adenylyltransferase: coaD (DK843_18505).
(5) Dephospho-CoA => CoA. ATP + Dephospho-CoA <=> ADP + CoA (R00130, EC 2.7.1.24). Catalysed by dephospho-CoA kinase: DK843_09755.

Biotin biosynthesis, pimeloyl-ACP/CoA => biotin (module M00123, complete in this genome):
(1) Pimeloyl-[acyl-carrier protein] => 8-Amino-7-oxononanoate. Pimeloyl-[acyl-carrier protein] + L-Alanine <=> 8-Amino-7-oxononanoate + Acyl-carrier protein + CO2 (R10124, EC 2.3.1.47). Catalysed by 8-amino-7-oxononanoate synthase: bioF (DK843_14990).
(2) New starting compound: Pimeloyl-CoA => 8-Amino-7-oxononanoate. Pimeloyl-CoA + L-Alanine <=> 8-Amino-7-oxononanoate + CoA + CO2 (R03210, EC 2.3.1.47). Catalysed by 8-amino-7-oxononanoate synthase: bioF.
(3) 8-Amino-7-oxononanoate => 7,8-Diaminononanoate. S-Adenosyl-L-methionine + 8-Amino-7-oxononanoate <=> S-Adenosyl-4-methylthio-2-oxobutanoate + 7,8-Diaminononanoate (R03231, EC 2.6.1.62). Catalysed by adenosylmethionine---8-amino-7-oxononanoate aminotransferase: DK843_15880.
(4) 7,8-Diaminononanoate => Dethiobiotin. ATP + 7,8-Diaminononanoate + CO2 <=> ADP + Orthophosphate + Dethiobiotin (R03182, EC 6.3.3.3). Catalysed by dethiobiotin synthetase: bioD (DK843_11810).
(5) Dethiobiotin => Biotin. Dethiobiotin + Sulfur donor + 2 S-Adenosyl-L-methionine + 2 e- + 2 H+ <=> Biotin + 2 L-Methionine + 2 5'-Deoxyadenosine (R01078, EC 2.8.1.6). Catalysed by biotin synthase: bioB (DK843_14985).

Molybdenum cofactor biosynthesis, GTP => molybdenum cofactor (module M00880, complete in this genome):
(1) GTP => (8S)-3',8-Cyclo-7,8-dihydroguanosine 5'-triphosphate. GTP + S-Adenosyl-L-methionine + Reduced acceptor <=> (8S)-3',8-Cyclo-7,8-dihydroguanosine 5'-triphosphate + 5'-Deoxyadenosine + L-Methionine + Acceptor (R09394, EC 4.1.99.22). Catalysed by GTP 3',8-cyclase: moaA (DK843_02795), moaA (DK843_07995), moaA (DK843_19110).
(2) (8S)-3',8-Cyclo-7,8-dihydroguanosine 5'-triphosphate => Precursor Z. (8S)-3',8-Cyclo-7,8-dihydroguanosine 5'-triphosphate + H2O <=> Precursor Z + Diphosphate (R11372, EC 4.6.1.17). Catalysed by cyclic pyranopterin monophosphate synthase: moaC (DK843_15220).
(3) Precursor Z => Molybdopterin. Precursor Z + 2 Thiocarboxy-[sulfur-carrier protein] <=> Molybdopterin + 2 Sulfur-carrier protein (R09395, EC 2.8.1.12). Catalysed by molybdopterin synthase catalytic subunit: DK843_13980.
